# Metabolic pathways - Cordyceps militaris (part 8 of 10)
KEGG pathway cmt01100
Organism: Cordyceps militaris (Eukaryotes > Fungi > Ascomycetes > Sordariomycetes)
Projected from a reference pathway through KEGG orthologs, so not all of it need apply to this organism.

## Further reactions
UMP <=> Uridine. GTP + Uridine <=> GDP + UMP (R00968, EC 2.7.1.48). Catalysed by uridine kinase: CCM_00401.
UMP <=> Uridine. ITP + Uridine <=> IDP + UMP (R00970). Catalysed by uridine kinase: CCM_00401.
UMP <=> Uridine. dGTP + Uridine <=> dGDP + UMP (R01880). Catalysed by uridine kinase: CCM_00401.
UMP <=> Uridine. dTTP + Uridine <=> dTDP + UMP (R02097). Catalysed by uridine kinase: CCM_00401.
UMP <=> Uridine. dCTP + Uridine <=> dCDP + UMP (R02327). Catalysed by uridine kinase: CCM_00401.
UMP <=> Uridine. dUTP + Uridine <=> dUDP + UMP (R02332). Catalysed by uridine kinase: CCM_00401.
Riboflavin <=> FMN. FMN + H2O <=> Riboflavin + Orthophosphate (R00548, EC 3.1.3.2). Catalysed by acid phosphatase: CCM_07556, CCM_07965; low molecular weight phosphotyrosine protein phosphatase: CCM_09635.
Thiamin diphosphate <=> Thiamin triphosphate. Thiamin diphosphate + ADP <=> Thiamin triphosphate + AMP (R11319, EC 2.7.4.3). Catalysed by adenylate kinase: CCM_07479.
1-Phosphatidyl-D-myo-inositol <=> Inositol 1-phosphate. 1-Phosphatidyl-D-myo-inositol + H2O <=> Inositol 1-phosphate + 1,2-Diacyl-sn-glycerol (R03332, EC 3.1.4.11, 3.1.4.3, 4.6.1.13). Catalysed by phospholipase C: CCM_04826, CCM_08292, CCM_08305, CCM_08323; 1-phosphatidylinositol phosphodiesterase: CCM_02309, CCM_09301; phosphatidylinositol phospholipase C, delta: CCM_03328, CCM_06860, CCM_07897.
Inositol 1-phosphate <=> myo-Inositol. Inositol 1-phosphate + H2O <=> myo-Inositol + Orthophosphate (R01185, EC 3.1.3.25). Catalysed by myo-inositol-1(or 4)-monophosphatase: CCM_02973.
myo-Inositol <=> 2,4,6/3,5-Pentahydroxycyclohexanone. myo-Inositol + NAD+ <=> 2,4,6/3,5-Pentahydroxycyclohexanone + NADH + H+ (R01183, EC 1.1.1.18). Catalysed by myo-inositol 2-dehydrogenase / D-chiro-inositol 1-dehydrogenase: CCM_03114.
myo-Inositol + CDP-diacylglycerol <=> 1-Phosphatidyl-D-myo-inositol. CDP-diacylglycerol + myo-Inositol <=> CMP + 1-Phosphatidyl-D-myo-inositol (R01802, EC 2.7.8.11). Catalysed by CDP-diacylglycerol--inositol 3-phosphatidyltransferase: CCM_05258.
1-Phosphatidyl-D-myo-inositol <=> 1-Phosphatidyl-1D-myo-inositol 3-phosphate. ATP + 1-Phosphatidyl-D-myo-inositol <=> ADP + 1-Phosphatidyl-1D-myo-inositol 3-phosphate (R03362, EC 2.7.1.137). Catalysed by phosphatidylinositol 3-kinase: CCM_03362.
1-Phosphatidyl-D-myo-inositol <=> 1-Phosphatidyl-1D-myo-inositol 4-phosphate. 1-Phosphatidyl-1D-myo-inositol 4-phosphate + H2O <=> 1-Phosphatidyl-D-myo-inositol + Orthophosphate (R11680, EC 3.1.3.-). Catalysed by phosphatidylinositol 4-phosphatase: CCM_04116.
1-Phosphatidyl-1D-myo-inositol 4-phosphate <=> 1-Phosphatidyl-D-myo-inositol 4,5-bisphosphate. 1-Phosphatidyl-D-myo-inositol 4,5-bisphosphate + H2O <=> 1-Phosphatidyl-1D-myo-inositol 4-phosphate + Orthophosphate (R04404, EC 3.1.3.36). Catalysed by inositol polyphosphate 5-phosphatase INPP5B/F: CCM_09079; synaptojanin: CCM_06956.
(GlcN)1 (Ino(acyl)-P)1 (Man)3 (EtN)1 (P)1 <=> (GlcN)1 (Ino(acyl)-P)1 (Man)4 (EtN)1 (P)1. Dolichyl phosphate D-mannose + G00149 <=> Dolichyl phosphate + G00140 (R07129, EC 2.4.1.-). Catalysed by GPI mannosyltransferase 4: CCM_02670.
(GlcN)1 (Ino(acyl)-P)1 (Man)4 (EtN)1 (P)1 <=> (GlcN)1 (Ino(acyl)-P)1 (Man)4 (EtN)2 (P)2. Phosphatidylethanolamine + G00140 <=> 1,2-Diacyl-sn-glycerol + G00141 (R05923, EC 2.7.-.-). Catalysed by GPI ethanolamine phosphate transferase 2/3 subunit F: CCM_00275; GPI ethanolamine phosphate transferase 3 subunit O: CCM_07258.
(GlcN)1 (Ino(acyl)-P)1 (Man)4 (EtN)2 (P)2 <=> (GlcN)1 (Ino(acyl)-P)1 (Man)4 (EtN)3 (P)3. Phosphatidylethanolamine + G00141 <=> 1,2-Diacyl-sn-glycerol + G00151 (R05924, EC 2.7.-.-). Catalysed by GPI ethanolamine phosphate transferase 2/3 subunit F: CCM_00275; ethanolamine phosphate transferase 2 subunit G: CCM_05781.
Menaquinone <=> Menaquinol. Menaquinone + H+ + NADH <=> Menaquinol + NAD+ (R02964, EC 1.6.5.2). Catalysed by NAD(P)H dehydrogenase (quinone): CCM_06005.
4-Hydroxybenzoate <=> Benzoate. Benzoate + [Reduced NADPH---hemoprotein reductase] + Oxygen <=> 4-Hydroxybenzoate + [Oxidized NADPH---hemoprotein reductase] + H2O (R01295, EC 1.14.14.92). Catalysed by benzoate 4-monooxygenase: CCM_08604.
2-Polyprenyl-6-methoxyphenol <=> 2-Polyprenyl-6-methoxy-1,4-benzoquinone. 2-Polyprenyl-6-methoxyphenol + Oxygen <=> 2-Polyprenyl-6-methoxy-1,4-benzoquinone + H2O (R08773, EC 1.14.13.-). Catalysed by 4-hydroxy-3-polyprenylbenzoate 5-hydroxylase / 2-methoxy-6-polyprenylphenol 4-hydroxylase: CCM_02264.
2-Polyprenyl-6-methoxy-1,4-benzoquinone <=> 2-Polyprenyl-3-methyl-6-methoxy-1,4-benzoquinone. 2-Polyprenyl-6-methoxy-1,4-benzoquinone + S-Adenosyl-L-methionine <=> 2-Polyprenyl-3-methyl-6-methoxy-1,4-benzoquinone + S-Adenosyl-L-homocysteine (R08774). Catalysed by 2-methoxy-6-polyprenyl-1,4-benzoquinol methylase: CCM_00363.
2-Polyprenyl-3-methyl-6-methoxy-1,4-benzoquinone <=> 2-Polyprenyl-3-methyl-5-hydroxy-6-methoxy-1,4-benzoquinone. 2-Polyprenyl-3-methyl-6-methoxy-1,4-benzoquinone + Reduced acceptor + Oxygen <=> 2-Polyprenyl-3-methyl-5-hydroxy-6-methoxy-1,4-benzoquinone + Acceptor + H2O (R08775, EC 1.14.13.-). Catalysed by 3-demethoxyubiquinol 3-hydroxylase: CCM_00523.
L-Homocysteine <=> L-Methionine. S-Methyl-L-methionine + L-Homocysteine <=> 2 L-Methionine (R11063, EC 2.1.1.10). Catalysed by homocysteine S-methyltransferase: CCM_05252.
Sucrose <=> D-Glucose + D-Fructose. Sucrose + H2O <=> D-Fructose + D-Glucose (R00801, EC 3.2.1.10, 3.2.1.20, 3.2.1.26). Catalysed by oligo-1,6-glucosidase: CCM_08695; alpha-glucosidase: CCM_06740; beta-fructofuranosidase: CCM_00448.
alpha,alpha-Trehalose <=> D-Glucose. alpha,alpha-Trehalose + H2O <=> 2 D-Glucose (R00010, EC 3.2.1.28). Catalysed by alpha,alpha-trehalase: CCM_05550, CCM_08782; alpha,alpha-trehalase: CCM_01904.
UDP-glucose <=> alpha,alpha'-Trehalose 6-phosphate. UDP-glucose + alpha-D-Glucose 6-phosphate <=> UDP + alpha,alpha'-Trehalose 6-phosphate (R02737, EC 2.4.1.15). Catalysed by trehalose 6-phosphate synthase: CCM_01008; trehalose 6-phosphate synthase/phosphatase: CCM_01167, CCM_09241.
alpha,alpha'-Trehalose 6-phosphate <=> alpha,alpha-Trehalose. alpha,alpha'-Trehalose 6-phosphate + H2O <=> alpha,alpha-Trehalose + Orthophosphate (R02778, EC 3.1.3.12). Catalysed by trehalose 6-phosphate synthase/phosphatase: CCM_01167, CCM_09241.
Cellobiose <=> D-Glucose. Cellobiose + H2O <=> 2 D-Glucose (R00306, EC 3.2.1.21). Catalysed by beta-glucosidase: CCM_00556, CCM_00791, CCM_02750, CCM_04729, CCM_05167, CCM_06730, CCM_07910.
Cellulose <=> Cellodextrin. Cellulose + H2O <=> Cellulose + Cellodextrin (R11307, EC 3.2.1.4). Catalysed by endoglucanase: CCM_06251, CCM_06716, CCM_09183.
Cellodextrin <=> Cellobiose. Cellodextrin + (n-2) H2O <=> (n-2) D-Glucose + Cellobiose (R02887, EC 3.2.1.21). Catalysed by beta-glucosidase: CCM_00556, CCM_00791, CCM_02750, CCM_04729, CCM_05167, CCM_06730, CCM_07910.
Cellodextrin <=> Cellobiose (R11308, EC 3.2.1.4). Catalysed by endoglucanase: CCM_06251, CCM_06716, CCM_09183.
UDP-glucose <=> 1,3-beta-D-Glucan. UDP-glucose + 1,3-beta-D-Glucan <=> UDP + 1,3-beta-D-Glucan (R03118, EC 2.4.1.34). Catalysed by 1,3-beta-glucan synthase: CCM_01185.
1,3-beta-D-Glucan <=> D-Glucose. 1,3-beta-D-Glucan + H2O <=> D-Glucose + 1,3-beta-D-Glucan (R00308, EC 3.2.1.39, 3.2.1.58). Catalysed by glucan endo-1,3-beta-D-glucosidase: CCM_04122, CCM_09237; glucan 1,3-beta-glucosidase: CCM_02756, CCM_04632.
beta-D-Glucoside <=> D-Glucose. beta-D-Glucoside + H2O <=> D-Glucose + ROH (R03527, EC 3.2.1.21). Catalysed by beta-glucosidase: CCM_00556, CCM_00791, CCM_02750, CCM_04729, CCM_05167, CCM_06730, CCM_07910.
D-Glucuronolactone <=> D-Glucarate. D-Glucuronolactone + NAD+ + 2 H2O <=> D-Glucarate + NADH + H+ (R02957, EC 1.2.1.3). Catalysed by aldehyde dehydrogenase (NAD+): CCM_05126, CCM_08195, CCM_08475.
L-Xylulose <=> L-Arabitol. L-Arabitol + NAD+ <=> L-Xylulose + NADH + H+ (R01903, EC 1.1.1.12). Catalysed by L-arabinitol 4-dehydrogenase: CCM_05393.
O-Succinyl-L-homoserine <=> 2-Oxobutanoate. O-Succinyl-L-homoserine + H2O <=> 2-Oxobutanoate + Succinate + Ammonia (R00999, EC 2.5.1.48). Catalysed by cystathionine gamma-synthase: CCM_01210, CCM_08893.
O-Succinyl-L-homoserine <=> L-Homocysteine. O-Succinyl-L-homoserine + Hydrogen sulfide <=> L-Homocysteine + Succinate (R01288, EC 2.5.1.48). Catalysed by cystathionine gamma-synthase: CCM_01210, CCM_08893.
Indole-3-acetaldehyde <=> Indole-3-acetate. Indole-3-acetaldehyde + NAD+ + H2O <=> Indole-3-acetate + NADH + H+ (R02678, EC 1.2.1.3). Catalysed by aldehyde dehydrogenase (NAD+): CCM_05126, CCM_08195, CCM_08475.
L-Tryptophan <=> Indolepyruvate. L-Tryptophan + H2O + Oxygen <=> Indolepyruvate + Ammonia + Hydrogen peroxide (R00677, EC 1.4.3.2). Catalysed by L-amino-acid oxidase: CCM_00373.
(Indol-3-yl)acetamide <=> Indole-3-acetate. (Indol-3-yl)acetamide + H2O <=> Indole-3-acetate + Ammonia (R03096, EC 3.5.1.4). Catalysed by amidase: CCM_00480, CCM_01319, CCM_01432, CCM_01700, CCM_01973, CCM_02581, CCM_02618, CCM_03629, CCM_06767, CCM_07350, CCM_08353, CCM_08921, CCM_09375, CCM_09530.
3-Indoleacetonitrile <=> Indole-3-acetate. 3-Indoleacetonitrile + 2 H2O <=> Indole-3-acetate + Ammonia (R03093, EC 3.5.5.1). Catalysed by nitrilase: CCM_02131, CCM_09207.
L-Formylkynurenine <=> Formylanthranilate. L-Formylkynurenine + H2O <=> Formylanthranilate + L-Alanine (R03936, EC 3.7.1.3). Catalysed by kynureninase: CCM_02834.
Formylanthranilate <=> Anthranilate. Formylanthranilate + H2O <=> Formate + Anthranilate (R00988, EC 3.5.1.9). Catalysed by kynurenine formamidase: CCM_05607.
Anthranilate <=> L-Kynurenine. L-Kynurenine + H2O <=> Anthranilate + L-Alanine (R00987, EC 3.7.1.3). Catalysed by kynureninase: CCM_02834.
L-Kynurenine <=> 4-(2-Aminophenyl)-2,4-dioxobutanoate. L-Kynurenine + 2-Oxoglutarate <=> 4-(2-Aminophenyl)-2,4-dioxobutanoate + L-Glutamate (R01956, EC 2.6.1.7). Catalysed by kynurenine aminotransferase: CCM_08981.
3-Hydroxyanthranilate <=> Cinnavalininate. 2 3-Hydroxyanthranilate + 4 Oxygen <=> Cinnavalininate + 2 Superoxide + 2 Hydrogen peroxide + 2 H+ (R02670, EC 1.11.1.21, 1.11.1.6). Catalysed by catalase: CCM_02506, CCM_07732; catalase-peroxidase: CCM_01912, CCM_09023.
Nicotinate D-ribonucleotide <=> Nicotinate. Nicotinate D-ribonucleotide + Diphosphate + ADP + Orthophosphate <=> Nicotinate + 5-Phospho-alpha-D-ribose 1-diphosphate + ATP + H2O + H+ (R01724, EC 6.3.4.21). Catalysed by nicotinate phosphoribosyltransferase: CCM_07624.
Nicotinate D-ribonucleotide <=> Deamino-NAD+. Deamino-NAD+ + H2O <=> AMP + Nicotinate D-ribonucleotide (R03004, EC 3.6.1.22). Catalysed by NAD+ diphosphatase: CCM_07360.
Nicotinate D-ribonucleotide <=> Nicotinate D-ribonucleoside. Nicotinate D-ribonucleotide + H2O <=> Nicotinate D-ribonucleoside + Orthophosphate (R03346, EC 3.1.3.-). Catalysed by IMP and pyridine-specific 5'-nucleotidase: CCM_06504; pyrimidine and pyridine-specific 5'-nucleotidase: CCM_04317.
Nicotinate D-ribonucleoside <=> Nicotinate. Nicotinate D-ribonucleoside + H2O <=> Nicotinate + D-Ribose (R10046, EC 3.2.2.3). Catalysed by uridine nucleosidase: CCM_09682.
NAD+ <=> NADP+. ATP + NAD+ <=> ADP + NADP+ (R00104, EC 2.7.1.23). Catalysed by NAD+ kinase: CCM_05592, CCM_06179.
NAD+ <=> Nicotinamide. NAD+ + Histone N6-acetyl-L-lysine + H2O <=> Nicotinamide + Histone-L-lysine + O-Acetyl-ADP-ribose + H+ (R10633, EC 2.3.1.286). Catalysed by NAD-dependent protein deacetylase SIR2: CCM_04691, CCM_05249, CCM_05955; NAD-dependent protein deacetylase/lipoamidase sirtuin 4: CCM_07541; NAD-dependent protein deacetylase sirtuin 5: CCM_04008.
NAD+ <=> Nicotinamide. NAD+ + Protein N6-acetyl-L-lysine + H2O <=> Nicotinamide + Protein lysine + O-Acetyl-ADP-ribose + H+ (R10634, EC 2.3.1.286). Catalysed by NAD-dependent protein deacetylase SIR2: CCM_04691, CCM_05249, CCM_05955; NAD-dependent protein deacetylase/lipoamidase sirtuin 4: CCM_07541; NAD-dependent protein deacetylase sirtuin 5: CCM_04008.
NAD+ <=> NADP+. NADPH + NAD+ + H+ <=> NADP+ + NADH + H+ (R13176, EC 7.1.1.1). Catalysed by proton-translocating NAD(P)+ transhydrogenase: CCM_09408.
dGDP <=> dGTP. dGTP + Pyruvate <=> dGDP + Phosphoenolpyruvate (R01858, EC 2.7.1.40). Catalysed by pyruvate kinase: CCM_06062.
dGDP <=> dGMP. ATP + dGMP <=> ADP + dGDP (R02090, EC 2.7.4.8). Catalysed by guanylate kinase: CCM_00231, CCM_03107.
dCDP <=> dCMP. ATP + dCMP <=> ADP + dCDP (R01665, EC 2.7.4.14). Catalysed by UMP-CMP kinase: CCM_01353, CCM_02335.
Links Enzyme N6-(lipoyl)lysine + 4-Methyl-2-oxopentanoate and [Dihydrolipoyllysine-residue (2-methylpropanoyl)transferase] S-(3-methylbutanoyl)dihydrolipoyllysine. 4-Methyl-2-oxopentanoate + Enzyme N6-(lipoyl)lysine <=> [Dihydrolipoyllysine-residue (2-methylpropanoyl)transferase] S-(3-methylbutanoyl)dihydrolipoyllysine + CO2 (R01702, EC 1.2.4.4). Catalysed by 2-oxoisovalerate dehydrogenase E1 component subunit alpha: CCM_00361; 2-oxoisovalerate dehydrogenase E1 component subunit beta: CCM_04631.
Formate <=> CO2. Formate + NAD+ <=> H+ + CO2 + NADH (R00519, EC 1.17.1.9). Catalysed by formate dehydrogenase: CCM_03045.
Formate <=> Oxalate. Oxalate <=> Formate + CO2 (R00522, EC 4.1.1.2). Catalysed by oxalate decarboxylase: CCM_08723.
4-Guanidinobutanamide <=> 4-Guanidinobutanoate. 4-Guanidinobutanamide + H2O <=> 4-Guanidinobutanoate + Ammonia (R03180, EC 3.5.1.4). Catalysed by amidase: CCM_00480, CCM_01319, CCM_01432, CCM_01700, CCM_01973, CCM_02581, CCM_02618, CCM_03629, CCM_06767, CCM_07350, CCM_08353, CCM_08921, CCM_09375, CCM_09530.
4-Guanidinobutanoate <=> 4-Aminobutanoate. L-Arginine + 4-Aminobutanoate <=> L-Ornithine + 4-Guanidinobutanoate (R01989, EC 2.1.4.1). Catalysed by glycine amidinotransferase: CCM_04987.
D-Arginine <=> 5-Guanidino-2-oxopentanoate. D-Arginine + H2O + Oxygen <=> 5-Guanidino-2-oxopentanoate + Ammonia + Hydrogen peroxide (R02923, EC 1.4.3.3). Catalysed by D-amino-acid oxidase: CCM_00020.
Pyridoxal phosphate <=> Pyridoxamine phosphate. Pyridoxamine phosphate + H2O + Oxygen <=> Pyridoxal phosphate + Ammonia + Hydrogen peroxide (R00277, EC 1.4.3.5). Catalysed by pyridoxamine 5'-phosphate oxidase: CCM_03012, CCM_04235.
Pyridoxamine phosphate <=> Pyridoxamine. ATP + Pyridoxamine <=> ADP + Pyridoxamine phosphate (R02493, EC 2.7.1.35). Catalysed by pyridoxine kinase: CCM_05945.
D-Gluconic acid <=> D-Glucono-1,5-lactone. D-Glucono-1,5-lactone + H2O <=> D-Gluconic acid (R01519, EC 3.1.1.17). Catalysed by gluconolactonase: CCM_06360.
D-Gluconic acid <=> 6-Phospho-D-gluconate. ATP + D-Gluconic acid <=> ADP + 6-Phospho-D-gluconate (R01737, EC 2.7.1.12). Catalysed by gluconokinase: CCM_01692, CCM_05895.
2-Dehydro-3-deoxy-D-gluconate <=> (4S)-4,6-Dihydroxy-2,5-dioxohexanoate. 2-Dehydro-3-deoxy-D-gluconate + NAD+ <=> (4S)-4,6-Dihydroxy-2,5-dioxohexanoate + NADH + H+ (R01542, EC 1.1.1.127). Catalysed by 2-dehydro-3-deoxy-D-gluconate 5-dehydrogenase: CCM_06562.
O-Phospho-L-serine <=> L-Cysteine. O-Phospho-L-serine + Hydrogen sulfide <=> L-Cysteine + Orthophosphate (R07274, EC 2.5.1.47). Catalysed by cysteine synthase: CCM_01476, CCM_05473.
Thiamine <=> 5-(2-Hydroxyethyl)-4-methylthiazole + 4-Amino-5-hydroxymethyl-2-methylpyrimidine. Thiamine + H2O <=> 4-Amino-5-hydroxymethyl-2-methylpyrimidine + 5-(2-Hydroxyethyl)-4-methylthiazole + H+ (R02133, EC 3.5.99.2). Catalysed by hydroxymethylpyrimidine/phosphomethylpyrimidine kinase / thiaminase: CCM_09434.
4-Amino-5-aminomethyl-2-methylpyrimidine <=> 4-Amino-5-hydroxymethyl-2-methylpyrimidine. 4-Amino-5-aminomethyl-2-methylpyrimidine + H2O <=> 4-Amino-5-hydroxymethyl-2-methylpyrimidine + Ammonia (R09993, EC 3.5.99.2). Catalysed by hydroxymethylpyrimidine/phosphomethylpyrimidine kinase / thiaminase: CCM_09434.
Tryptamine <=> Indole-3-acetaldehyde. Tryptamine + H2O + Oxygen <=> Indole-3-acetaldehyde + Ammonia + Hydrogen peroxide (R02173, EC 1.4.3.4). Catalysed by monoamine oxidase: CCM_00142, CCM_01805.
Androstenedione <=> 5alpha-Androstane-3,17-dione. 5alpha-Androstane-3,17-dione + NADP+ <=> Androstenedione + NADPH + H+ (R10242, EC 1.3.1.22). Catalysed by 3-oxo-5-alpha-steroid 4-dehydrogenase 1: CCM_02138; 3-oxo-5-alpha-steroid 4-dehydrogenase 3 / polyprenol reductase: CCM_01790.
Estrone <=> Estradiol-17beta. Estradiol-17beta + NAD+ <=> Estrone + NADH + H+ (R02352, EC 1.1.1.62). Catalysed by 17beta-estradiol 17-dehydrogenase / very-long-chain 3-oxoacyl-CoA reductase: CCM_04252, CCM_09322.
Estriol <=> 16alpha-Hydroxyestrone. Estriol + NAD+ <=> 16alpha-Hydroxyestrone + NADH + H+ (R04681, EC 1.1.1.62). Catalysed by 17beta-estradiol 17-dehydrogenase / very-long-chain 3-oxoacyl-CoA reductase: CCM_04252, CCM_09322.
Estriol <=> 16alpha-Hydroxyestrone. Estriol + NADP+ <=> 16alpha-Hydroxyestrone + NADPH + H+ (R04682, EC 1.1.1.62). Catalysed by 17beta-estradiol 17-dehydrogenase / very-long-chain 3-oxoacyl-CoA reductase: CCM_04252, CCM_09322.
Estrone <=> Estradiol-17beta. Estradiol-17beta + NADP+ <=> Estrone + NADPH + H+ (R02353, EC 1.1.1.62). Catalysed by 17beta-estradiol 17-dehydrogenase / very-long-chain 3-oxoacyl-CoA reductase: CCM_04252, CCM_09322.
dTMP <=> dTDP. dTDP + H2O <=> dTMP + Orthophosphate (R02092, EC 3.6.1.5). Catalysed by Golgi apyrase: CCM_00441.
dTDP <=> dTTP. dTTP + H2O <=> dTDP + Orthophosphate (R02095, EC 3.6.1.5). Catalysed by Golgi apyrase: CCM_00441.
dTTP <=> dTMP. dTTP + H2O <=> dTMP + Diphosphate (R11323, EC 3.6.1.-). Catalysed by nucleoside triphosphate pyrophosphatase: CCM_00107.
Thymidine <=> dTMP. dTMP + H2O <=> Thymidine + Orthophosphate (R01569, EC 3.1.3.89). Catalysed by 5'-deoxynucleotidase: CCM_09313.
8-Amino-7-oxononanoate <=> 7,8-Diaminononanoate. Spermidine + 8-Amino-7-oxononanoate <=> N-(3-Aminopropyl)-4-aminobutanal + 7,8-Diaminononanoate (R13517, EC 2.6.1.127). Catalysed by bifunctional dethiobiotin synthetase / spermidine---8-amino-7-oxononanoate transaminase: CCM_08605.
7,8-Diaminononanoate <=> 8-Amino-7-(carboxyamino)nonanoate. 7,8-Diaminononanoate + CO2 <=> 8-Amino-7-(carboxyamino)nonanoate (R12933, EC 6.3.3.3). Catalysed by bifunctional dethiobiotin synthetase / spermidine---8-amino-7-oxononanoate transaminase: CCM_08605.
Biotin <=> Biotinyl-5'-AMP. ATP + Biotin <=> Diphosphate + Biotinyl-5'-AMP (R01074, EC 6.3.4.10, 6.3.4.11, 6.3.4.15, 6.3.4.9). Catalysed by biotin---protein ligase: CCM_05319.
Biotinyl-5'-AMP <=> Holo-[carboxylase]. Biotinyl-5'-AMP + Apo-[carboxylase] <=> AMP + Holo-[carboxylase] (R05145, EC 6.3.4.10, 6.3.4.11, 6.3.4.15, 6.3.4.9). Catalysed by biotin---protein ligase: CCM_05319.
Urea <=> Urea-1-carboxylate. ATP + Urea + HCO3- <=> ADP + Orthophosphate + Urea-1-carboxylate (R00774, EC 6.3.4.6). Catalysed by urea/guanidine carboxylase: CCM_01972.
Urea <=> HCO3-. Urea + 2 H2O <=> HCO3- + 2 Ammonia (R13420, EC 3.5.1.5). Catalysed by urease: CCM_00096.
HCO3- <=> CO2. HCO3- + H+ <=> CO2 + H2O (R10092, EC 4.2.1.1). Catalysed by carbonic anhydrase: CCM_01858, CCM_08864.
ADP-glucose <=> D-Glucose 1-phosphate. ADP-glucose + H2O <=> AMP + D-Glucose 1-phosphate (R00951, EC 3.6.1.21). Catalysed by ADP-sugar diphosphatase: CCM_06625.
Starch <=> alpha-D-Glucose. Starch + H2O <=> D-Glucose + Starch (R01790, EC 3.2.1.3). Catalysed by glucoamylase: CCM_08811.
Starch <=> Dextrin. Starch <=> Dextrin + Maltose (R02112, EC 3.2.1.1). Catalysed by alpha-amylase: CCM_09551.
Maltodextrin <=> Maltose. Maltodextrin + H2O <=> Maltose (R11262, EC 3.2.1.1). Catalysed by alpha-amylase: CCM_09551.
Maltose <=> D-Glucose. Maltose + H2O <=> 2 D-Glucose (R00028, EC 3.2.1.20). Catalysed by alpha-glucosidase: CCM_06740.
4a-Hydroxytetrahydrobiopterin <=> Dihydrobiopterin. 4a-Hydroxytetrahydrobiopterin <=> Dihydrobiopterin + H2O (R04734, EC 4.2.1.96). Catalysed by 4a-hydroxytetrahydrobiopterin dehydratase: CCM_04264.
Tetrahydrobiopterin <=> 7,8-Dihydrobiopterin. Tetrahydrobiopterin + NADP+ <=> 7,8-Dihydrobiopterin + NADPH + H+ (R11765, EC 1.5.1.3). Catalysed by dihydrofolate reductase: CCM_01813.
Naringenin <=> Naringenin 7-O-beta-D-glucoside. Naringenin 7-O-beta-D-glucoside + H2O <=> Naringenin + beta-D-Glucose (R13081, EC 3.2.1.21). Catalysed by beta-glucosidase: CCM_00556, CCM_00791, CCM_02750, CCM_04729, CCM_05167, CCM_06730, CCM_07910.
Tyramine <=> 4-Hydroxyphenylacetaldehyde. Tyramine + H2O + Oxygen <=> 4-Hydroxyphenylacetaldehyde + Ammonia + Hydrogen peroxide (R02382, EC 1.4.3.21, 1.4.3.4). Catalysed by monoamine oxidase: CCM_00142, CCM_01805; primary-amine oxidase: CCM_02614, CCM_05218, CCM_06912, CCM_08193.
Very-long-chain acyl-CoA <=> Very-long-chain trans-2,3-dehydroacyl-CoA. Very-long-chain acyl-CoA + NADP+ <=> Very-long-chain trans-2,3-dehydroacyl-CoA + NADPH + H+ (R10828, EC 1.3.1.93). Catalysed by very-long-chain enoyl-CoA reductase: CCM_05177.
1,3-Diaminopropane <=> 3-Aminopropanal. 1,3-Diaminopropane + Oxygen + H2O <=> 3-Aminopropanal + Ammonia + Hydrogen peroxide (R03139, EC 1.4.3.21). Catalysed by primary-amine oxidase: CCM_02614, CCM_05218, CCM_06912, CCM_08193.
(S)-4-Hydroxymandelonitrile <=> Dhurrin. Dhurrin + H2O <=> (S)-4-Hydroxymandelonitrile + beta-D-Glucose (R10035, EC 3.2.1.21). Catalysed by beta-glucosidase: CCM_00556, CCM_00791, CCM_02750, CCM_04729, CCM_05167, CCM_06730, CCM_07910.
Sphinganine <=> Sphinganine 1-phosphate. ATP + Sphinganine <=> ADP + Sphinganine 1-phosphate (R02976, EC 2.7.1.91). Catalysed by sphingosine kinase: CCM_00739.
Sphinganine 1-phosphate <=> Ethanolamine phosphate. Sphinganine 1-phosphate <=> Ethanolamine phosphate + Hexadecanal (R02464, EC 4.1.2.27). Catalysed by sphinganine-1-phosphate aldolase: CCM_01057.
Sphinganine <=> Dihydroceramide. Dihydroceramide + H2O <=> Fatty acid + Sphinganine (R06518, EC 3.5.1.23). Catalysed by dihydroceramidase: CCM_08188; neutral ceramidase: CCM_02037, CCM_04614, CCM_05845.
Dihydroceramide <=> Phytoceramide. Dihydroceramide + 2 Ferrocytochrome b5 + Oxygen + 2 H+ <=> Phytoceramide + 2 Ferricytochrome b5 + H2O (R06526, EC 1.14.18.5). Catalysed by sphinganine C4-monooxygenase: CCM_01623.
Sphinganine <=> Sphinganine 1-phosphate. Sphinganine 1-phosphate + H2O <=> Sphinganine + Orthophosphate (R06520, EC 3.1.3.4, 3.1.3.-). Catalysed by dihydrosphingosine 1-phosphate phosphatase: CCM_00246.
Sphinganine <=> Phytosphingosine. Sphinganine + 2 Ferrocytochrome b5 + Oxygen + 2 H+ <=> Phytosphingosine + 2 Ferricytochrome b5 + H2O (R06525, EC 1.14.18.5). Catalysed by sphinganine C4-monooxygenase: CCM_01623.
Phytosphingosine <=> Phytoceramide. C26-CoA + Phytosphingosine <=> CoA + Phytoceramide (R06527, EC 2.3.1.297). Catalysed by very-long-chain ceramide synthase: CCM_00967, CCM_01351, CCM_05215.
Phytosphingosine <=> Phytoceramide. Phytoceramide + H2O <=> Fatty acid + Phytosphingosine (R06528, EC 3.5.1.23). Catalysed by neutral ceramidase: CCM_02037, CCM_04614, CCM_05845.
N-Acylsphingosine <=> Sphingomyelin. Sphingomyelin + H2O <=> N-Acylsphingosine + Choline phosphate (R02541, EC 3.1.4.12). Catalysed by sphingomyelin phosphodiesterase: CCM_02087, CCM_03231.
S-(Hydroxymethyl)glutathione <=> S-Formylglutathione. S-(Hydroxymethyl)glutathione + NAD+ <=> S-Formylglutathione + NADH + H+ (R06983, EC 1.1.1.284). Catalysed by S-(hydroxymethyl)glutathione dehydrogenase / alcohol dehydrogenase: CCM_09050.
S-Formylglutathione <=> Formate. S-Formylglutathione + H2O <=> Formate + Glutathione (R00527, EC 3.1.2.12). Catalysed by S-formylglutathione hydrolase: CCM_01542.
Molybdoenzyme molybdenum cofactor <=> Thio-molybdenum cofactor. Molybdoenzyme molybdenum cofactor + L-Cysteine + Reduced acceptor + H+ <=> Thio-molybdenum cofactor + L-Alanine + H2O + Acceptor (R11583, EC 2.8.1.9). Catalysed by molybdenum cofactor sulfurtransferase: CCM_07073.
Dopamine <=> 3,4-Dihydroxyphenylacetaldehyde. Dopamine + H2O + Oxygen <=> 3,4-Dihydroxyphenylacetaldehyde + Ammonia + Hydrogen peroxide (R04300, EC 1.4.3.21, 1.4.3.4). Catalysed by monoamine oxidase: CCM_00142, CCM_01805; primary-amine oxidase: CCM_02614, CCM_05218, CCM_06912, CCM_08193.
Dopamine <=> 3-Methoxytyramine. S-Adenosyl-L-methionine + Dopamine <=> S-Adenosyl-L-homocysteine + 3-Methoxytyramine (R04301, EC 2.1.1.6). Catalysed by catechol O-methyltransferase: CCM_06614.
3-Methoxytyramine <=> 3-Methoxy-4-hydroxyphenylacetaldehyde. 3-Methoxytyramine + H2O + Oxygen <=> 3-Methoxy-4-hydroxyphenylacetaldehyde + Hydrogen peroxide + Ammonia (R04890, EC 1.4.3.4). Catalysed by monoamine oxidase: CCM_00142, CCM_01805.
Homovanillate <=> 3,4-Dihydroxyphenylacetate. S-Adenosyl-L-methionine + 3,4-Dihydroxyphenylacetate <=> S-Adenosyl-L-homocysteine + Homovanillate (R03304, EC 2.1.1.6). Catalysed by catechol O-methyltransferase: CCM_06614.
5-Oxoproline <=> L-Glutamate. ATP + 5-Oxoproline + 2 H2O <=> ADP + Orthophosphate + L-Glutamate (R00251, EC 3.5.2.9). Catalysed by 5-oxoprolinase (ATP-hydrolysing): CCM_05361, CCM_07164.
Propanoate <=> Propanoyl-CoA. ATP + Propanoate + CoA <=> AMP + Diphosphate + Propanoyl-CoA (R00925, EC 6.2.1.1, 6.2.1.17). Catalysed by acetyl-CoA synthetase: CCM_08870; propionyl-CoA synthetase: CCM_01999.
D-Tagatose 6-phosphate <=> D-Tagatose 1,6-bisphosphate. D-Tagatose 6-phosphate + ATP <=> D-Tagatose 1,6-bisphosphate + ADP (R03236, EC 2.7.1.11). Catalysed by 6-phosphofructokinase 1: CCM_03725.
D-Tagatose 6-phosphate <=> D-Tagatose 1,6-bisphosphate. CTP + D-Tagatose 6-phosphate <=> CDP + D-Tagatose 1,6-bisphosphate (R03237, EC 2.7.1.11). Catalysed by 6-phosphofructokinase 1: CCM_03725.
D-Tagatose 6-phosphate <=> D-Tagatose 1,6-bisphosphate. UTP + D-Tagatose 6-phosphate <=> UDP + D-Tagatose 1,6-bisphosphate (R03238, EC 2.7.1.11). Catalysed by 6-phosphofructokinase 1: CCM_03725.
D-Tagatose 6-phosphate <=> D-Tagatose 1,6-bisphosphate. ITP + D-Tagatose 6-phosphate <=> IDP + D-Tagatose 1,6-bisphosphate (R03239, EC 2.7.1.11). Catalysed by 6-phosphofructokinase 1: CCM_03725.
myo-Inositol 4-phosphate <=> myo-Inositol. myo-Inositol 4-phosphate + H2O <=> myo-Inositol + Orthophosphate (R01186, EC 3.1.3.25). Catalysed by myo-inositol-1(or 4)-monophosphatase: CCM_02973.
D-myo-Inositol 1,4,5-trisphosphate <=> 1D-myo-Inositol 1,4,5,6-tetrakisphosphate. ATP + D-myo-Inositol 1,4,5-trisphosphate <=> ADP + 1D-myo-Inositol 1,4,5,6-tetrakisphosphate (R05800, EC 2.7.1.151). Catalysed by inositol-polyphosphate multikinase: CCM_08832.
1D-myo-Inositol 1,4,5,6-tetrakisphosphate <=> 1D-myo-Inositol 1,3,4,5,6-pentakisphosphate. ATP + 1D-myo-Inositol 1,4,5,6-tetrakisphosphate <=> ADP + 1D-myo-Inositol 1,3,4,5,6-pentakisphosphate (R05801, EC 2.7.1.151). Catalysed by inositol-polyphosphate multikinase: CCM_08832.
Glycerone <=> Glycerol. Glycerol + NADP+ <=> Glycerone + NADPH + H+ (R01039, EC 1.1.1.156). Catalysed by glycerol 2-dehydrogenase (NADP+): CCM_01682.
Agmatine <=> N-Carbamoylputrescine. Agmatine + H2O <=> N-Carbamoylputrescine + Ammonia (R01416, EC 3.5.3.12). Catalysed by agmatine deiminase: CCM_03168, CCM_09487.
4-Aminobutyraldehyde <=> 4-Aminobutanoate. 4-Aminobutyraldehyde + NADP+ + H2O <=> 4-Aminobutanoate + NADPH + H+ (R01986, EC 1.2.1.3). Catalysed by aldehyde dehydrogenase (NAD+): CCM_05126, CCM_08195, CCM_08475.
4-Aminobutyraldehyde <=> 4-Aminobutanoate. 4-Aminobutyraldehyde + NAD+ + H2O <=> 4-Aminobutanoate + NADH + H+ (R02549, EC 1.2.1.3). Catalysed by aldehyde dehydrogenase (NAD+): CCM_05126, CCM_08195, CCM_08475.
N-Methylputrescine <=> 1-Methylpyrrolinium. N-Methylputrescine + Oxygen + H+ <=> 1-Methylpyrrolinium + Hydrogen peroxide + Ammonia (R04027, EC 1.4.3.21). Catalysed by primary-amine oxidase: CCM_02614, CCM_05218, CCM_06912, CCM_08193.
